Glycine, serine, alanine, and threonine metabolism in Curtobacterium flaccumfaciens UCD-AKU
Subsystem of AGORA 1.03 Curtobacterium flaccumfaciens UCD-AKU, a genome-scale metabolic model of Curtobacterium flaccumfaciens UCD-AKU. It holds 18 reactions and 24 genes.

- L-aspartate(1-) + ATP -> 4-Phospho-L-aspartate + ADP in the cytosol. aspartate kinase, irreversible, encoded by 1292022.3.peg.1682.
- L-Aspartate 4-semialdehyde + Nicotinamide adenine dinucleotide phosphate + hydrogenphosphate <-> 4-Phospho-L-aspartate + proton + Nicotinamide adenine dinucleotide phosphate - reduced in the cytosol. aspartate-semialdehyde dehydrogenase (EC 1.2.1.11), encoded by 1292022.3.peg.1683.
- Choline + Nicotinamide adenine dinucleotide -> betaine aldehyde + proton + Nicotinamide adenine dinucleotide - reduced in the cytosol. choline dehydrogenase (EC 1.1.1, 1.1.1.1), encoded by g.31863.CDS.947 or g.31863.CDS.615 or g.31863.CDS.2308 or g.31863.CDS.116.
- L-homoserine + Nicotinamide adenine dinucleotide <-> L-Aspartate 4-semialdehyde + proton + Nicotinamide adenine dinucleotide - reduced in the cytosol. homoserine dehydrogenase (NADH), encoded by 1292022.3.peg.3175.
- L-homoserine + Nicotinamide adenine dinucleotide phosphate <-> L-Aspartate 4-semialdehyde + proton + Nicotinamide adenine dinucleotide phosphate - reduced in the cytosol. homoserine dehydrogenase (NADPH) (EC 1.1.1.3), encoded by 1292022.3.peg.3175.
- ATP + L-homoserine -> ADP + proton + O-phosphonato-L-homoserine(2-) in the cytosol. homoserine kinase (EC 2.7.1.39), encoded by 1292022.3.peg.3173.
- Water + O-phosphonato-L-homoserine(2-) -> hydrogenphosphate + L-threonine in the cytosol. Threonine Synthase (EC 4.2.3.1), encoded by 1292022.3.peg.3174.
- L-threonine <-> acetaldehyde + Glycine in the cytosol. Threonine Aldolase, encoded by 1292022.3.peg.2966.
- Glycine + proton + Lipoylprotein -> S-Aminomethyldihydrolipoylprotein + carbon dioxide in the cytosol. glycine-cleavage complex (EC 1.4.4.2), encoded by g.31863.CDS.3165.
- S-Aminomethyldihydrolipoylprotein + 5,6,7,8-Tetrahydrofolate -> Dihydrolipolprotein + 5,10-Methylenetetrahydrofolate + Ammonium in the cytosol. glycine cleavage complex (EC 2.1.2.10), encoded by (g.31863.CDS.3019 and g.31863.CDS.2976) or g.31863.CDS.1641.
- Dihydrolipolprotein + Nicotinamide adenine dinucleotide -> proton + Lipoylprotein + Nicotinamide adenine dinucleotide - reduced in the cytosol. glycine-cleavage complex (EC 1.8.1.4), encoded by (g.31863.CDS.3165 and g.31863.CDS.2976) or (g.31863.CDS.2976 and unknown genes.
- L-threonine -> 2-Oxobutanoate + Ammonium in the cytosol. L-Threonine Deaminase (EC 4.3.1.19), encoded by 1292022.3.peg.2838.
- 3-Phospho-D-glycerate + Nicotinamide adenine dinucleotide <-> 3-phosphonatooxypyruvate(3-) + proton + Nicotinamide adenine dinucleotide - reduced in the cytosol. 3-Phospho-D-glycerateNAD+ 2-oxidoreductase, encoded by 1292022.3.peg.1856 or 1292022.3.peg.2361 or 1292022.3.peg.2796.
- 3-phosphonatooxypyruvate(3-) + L-glutamate(1-) -> 2-Oxoglutarate + O-Phospho-L-serine in the cytosol. Phosphoserine Transaminase (EC 2.6.1.52), encoded by 1292022.3.peg.1043.
- Water + O-Phospho-L-serine -> hydrogenphosphate + L-serine in the cytosol. Phosphoserine Phosphatase (L-Serine) (EC 3.1.3.3), encoded by 1292022.3.peg.190 or 1292022.3.peg.3440.
- Hydrogen sulfide + L-serine -> L-cysteine + Water in the cytosol. L-Serine hydro-lyase (adding homocysteine), encoded by g.31863.CDS.1057.
- L-serine + 5,6,7,8-Tetrahydrofolate -> Glycine + Water + 5,10-Methylenetetrahydrofolate in the cytosol. glycine hydroxymethyltransferase, encoded by 1292022.3.peg.1110.
- pyruvate + L-serine <-> L-alanine + 3-hydroxypyruvate in the cytosol. serine-pyruvate aminotransferase (EC 2.6.1.51), encoded by g.31863.CDS.1239 and g.31863.CDS.1239.

Genes: 1292022.3.peg.1683, 1292022.3.peg.1682, g.31863.CDS.947, g.31863.CDS.615, g.31863.CDS.2308, g.31863.CDS.116, g.31863.CDS.1057, g.31863.CDS.3165, g.31863.CDS.3019, g.31863.CDS.2976, g.31863.CDS.1641, 1292022.3.peg.1110, 1292022.3.peg.3175, 1292022.3.peg.3173, 1292022.3.peg.1856, 1292022.3.peg.2361, 1292022.3.peg.2796, 1292022.3.peg.1043, 1292022.3.peg.190, 1292022.3.peg.3440, g.31863.CDS.1239, 1292022.3.peg.2966, 1292022.3.peg.2838, 1292022.3.peg.3174